Pathway: Sulfur metabolism - Helicobacter pylori 52
KEGG pathway hpz00920
Organism: Helicobacter pylori 52 (Prokaryotes > Bacteria > Campylobacterota > Helicobacter)
Genes are placed on KEGG's reference pathway by orthology. The organism may not use every step.
Class: Metabolism > Energy metabolism

Cysteine biosynthesis, serine => cysteine (module M00021, complete in this genome):
1. L-Serine => O-Acetyl-L-serine. L-Serine + Acetyl-CoA <=> O-Acetyl-L-serine + CoA (R00586, EC 2.3.1.30). Catalysed by serine O-acetyltransferase: HPKB_1146.
2. O-Acetyl-L-serine + Hydrogen sulfide => L-Cysteine. O-Acetyl-L-serine + Hydrogen sulfide <=> L-Cysteine + Acetate (R00897, EC 2.5.1.47). Catalysed by cysteine synthase: HPKB_0120.

Modules complete in this genome:
Cysteine biosynthesis, serine => cysteine (M00021)
